B_producta (DriesClose/Validation-PaRMMoSaHN): 2-oxoisovalerate decarboxylation to isobutanoyl-CoA
Organism: an organism or community that the file does not name
7 reactions and 1 gene.

- Pyruvate + NAD + CoA => CO2 + NADH + Acetyl-CoA in the cytosol. pyruvate:NAD+ 2-oxidoreductase (CoA-acetylating) (EC 1.8.1.4, 1.6.4.3), encoded by OCPOBL_27255. KEGG R00209; MetaNetX MNXR102425.
- NAD + Glycine + Tetrahydrofolate => CO2 + NH3 + NADH + 5-10-Methylenetetrahydrofolate in the cytosol. glycine synthase (EC 1.8.1.4, 1.6.4.3), encoded by OCPOBL_27255. KEGG R01221; MetaNetX MNXR100330.
- NAD + Dihydrolipoamide <=> H+ + NADH + Lipoamide in the cytosol. Dihydrolipoamide:NAD+ oxidoreductase (EC 1.8.1.4, 1.6.4.3), encoded by OCPOBL_27255. KEGG R01698; MetaNetX MNXR100066.
- H+ + NAD + CoA + 2-Oxoadipate => CO2 + NADH + Glutaryl-CoA in the cytosol. 2-oxoadipate dehydrogenase complex (EC 1.8.1.4, 1.6.4.3), encoded by OCPOBL_27255. KEGG R01933; MetaNetX MNXR94818.
- NAD + Dihydrolipolprotein <=> H+ + NADH + Lipoylprotein in the cytosol. dihydrolipoylprotein:NAD+ oxidoreductase (EC 1.8.1.4, 1.6.4.3), encoded by OCPOBL_27255. KEGG R03815; MetaNetX MNXR100069.
- NAD + 2-Oxoglutarate + CoA => CO2 + NADH + Succinyl-CoA in the cytosol. 2-Oxoglutarate dehydrogenase complex (EC 1.8.1.4, 1.6.4.3), encoded by OCPOBL_27255. KEGG R08549; MetaNetX MNXR95655.
- NAD + Dihydrolipoamide-E <=> H+ + NADH + Enzyme N6-(lipoyl)lysine in the cytosol. enzyme N6-(dihydrolipoyl)lysine:NAD+ oxidoreductase (EC 1.8.1.4, 1.6.4.3), encoded by OCPOBL_27255.